# Carbapenem biosynthesis - Pasteurella multocida subsp. multocida HN06
KEGG pathway pmv00332
Organism: Pasteurella multocida subsp. multocida HN06 (Prokaryotes > Bacteria > other Gammaproteobacteria > Pasteurella)
Genes are placed on KEGG's reference pathway by orthology. The organism may not use every step.
Class: Metabolism > Biosynthesis of other secondary metabolites

## Reactions
- L-Glutamate => L-Glutamyl 5-phosphate. ATP + L-Glutamate <=> ADP + L-Glutamyl 5-phosphate (R00239, EC 2.7.2.11). Catalysed by glutamate 5-kinase: proB (PMCN06_1475).
- L-Glutamyl 5-phosphate => L-Glutamate 5-semialdehyde. L-Glutamate 5-semialdehyde + Orthophosphate + NADP+ <=> L-Glutamyl 5-phosphate + NADPH + H+ (R03313, EC 1.2.1.41). Catalysed by glutamate-5-semialdehyde dehydrogenase: proA (PMCN06_0297).
